One subsystem of Lactobacillus sp. UMNPBX16 (Tjmoutinho/Lactobacillus), a genome-scale metabolic model of Lactobacillus sp. UMNPBX16: 24 reactions and 1 gene.
The model file names no subsystems; reactions are grouped by the subsystem or pathway that their identifiers have in BiGG, VMH, KEGG or MetaCyc, so a group may be only a fragment of its pathway.

reaction | equation | compartment | EC | gene rule | PMID
L-Glutamate:tRNA(Glu) ligase (AMP-forming) | ATP + L-Glutamate + tRNA-Glu -> PPi + AMP + H+ + L-Glutamyl-tRNA-Glu | cytosol | 6.1.1.17, 6.1.1.24 | 2042031_._3_._peg_._910 | -
Nicotinate-nucleotide:dimethylbenzimidazole phospho-D-ribosyltransferase | Nicotinate ribonucleotide + Dimethylbenzimidazole -> H+ + Niacin + alpha-Ribazole 5'-phosphate | cytosol | 2.4.2.21 | - | -
alpha-ribazole 5-phosphate phosphatase | H2O + alpha-Ribazole 5'-phosphate -> Phosphate + alpha-Ribazole | cytosol | 3.1.3.73 | - | -
Adenosylcobalamin 5'-phosphate synthase | alpha-Ribazole + Adenosylcobinamide-GDP -> H+ + GMP + Calomide | cytosol | 2.7.8.26 | - | -
sirohydrochlorin cobalt-lyase | 2 H+ + Cobalt-precorrin 2 -> Co2+ + Sirohydrochlorin | cytosol | 4.99.1.3 | - | -
S-Adenosyl-L-methionine:uroporphyrin-III C-methyltransferase | Sirohydrochlorin + Fe2+ -> 2 H+ + Siroheme | cytosol | 4.99.1.4 | - | -
ATP:cobinamide Cobeta-adenosyltransferase | ATP + H+ + Cobinamide -> Triphosphate + Adenosyl cobinamide | cytosol | 2.5.1.17 | - | -
ATP:cob(I)yrinic acid-a,c-diamide Cobeta-adenosyltransferase | Triphosphate + Adenosyl cobyrinate diamide -> ATP + H+ + Cob(I)yrinate diamide | cytosol | 2.5.1.17 | - | -
adenosylcobyric acid:(R)-1-aminopropan-2-ol ligase (ADP-forming) | ADP + Phosphate + H+ + Adenosyl cobinamide -> ATP + 1-Aminopropan-2-ol + Adenosylcobyric acid | cytosol | 6.3.1.10 | - | -
adenosylcobyric acid synthase (glutamine-hydrolysing) | 4 ADP + 4 Phosphate + 4 L-Glutamate + 4 H+ + Adenosylcobyric acid -> 4 H2O + 4 ATP + 4 L-Glutamine + Adenosyl cobyrinate diamide | cytosol | 6.3.5.10 | - | -
Adenosyl cobinamide kinase | ATP + Adenosyl cobinamide -> ADP + H+ + Adenosyl cobinamide phosphate | cytosol | 2.7.1.156 | - | -
Adenosyl cobinamide phosphate guanyltransferase | GTP + Adenosyl cobinamide phosphate -> PPi + H+ + Adenosylcobinamide-GDP | cytosol | 2.7.7.62 | - | -
precorrin-6A reductase | NADP + Cobalt-precorrin 6B -> NADPH + H+ + Cobalt-precorrin 6 | cytosol | 1.3.1.54 | - | -
protoheme ferro-lyase (protoporphyrin-forming) | Heme + 2 H+ -> Protoporphyrin + Fe2+ | cytosol | 4.99.1.1 | - | -
Protoporphyrinogen-IX:oxygen oxidoreductase | 6 H2O + 2 Protoporphyrin -> 3 O2 + 2 ProtoporphyrinogenIX | cytosol | 1.3.3.4 | - | -
Coproporphyrinogen:oxygen oxidoreductase(decarboxylating) | 2 H2O + 2 CO2 + ProtoporphyrinogenIX -> O2 + 2 H+ + CoproporphyrinogenIII | cytosol | 1.3.3.3 | - | -
Uroporphyrinogen-III carboxy-lyase | 4 CO2 + CoproporphyrinogenIII -> 4 H+ + UroporphyrinogenIII | cytosol | 4.1.1.37 | - | -
S-Adenosyl-L-methionine:uroporphyrin-III C-methyltransferase | 2 S-Adenosyl-L-methionine + UroporphyrinogenIII -> 2 S-Adenosyl-homocysteine + H+ + Precorrin 2 | cytosol | 2.1.1.107 | - | -
precorrin-3B C17-methyltransferase | S-Adenosyl-homocysteine + Cobalt-precorrin 4 -> S-Adenosyl-L-methionine + Cobalt-precorrin 3 | cytosol | 2.1.1.131 | - | -
cobalt-precorrin-4 methyltransferase | S-Adenosyl-homocysteine + H+ + Cobalt-precorrin 5 -> S-Adenosyl-L-methionine + Cobalt-precorrin 4 | cytosol | 2.1.1.133 | - | -
S-Adenosyl-L-methionine:uroporphyrin-III C-methyltransferase | NAD + Precorrin 2 -> NADH + 2 H+ + Sirohydrochlorin | cytosol | 1.3.1.76 | - | -
Fe(II):oxygen oxidoreductase | 2 H2O + 4 fe3 -> O2 + 4 H+ + 4 Fe2+ | cytosol | 1.16.3.1 | - | -
cobyrinate:L-glutamine amido-ligase (ADP-forming) | 2 ADP + 2 Phosphate + 2 L-Glutamate + 2 H+ + Cob(II)yrinate diamide -> 2 H2O + 2 ATP + 2 L-Glutamine + Cobyrinate | cytosol | 6.3.5.11 | - | -
precorrin-8X methylmutase | Cobyrinate -> 2 H+ + Cobalt-precorrin 8 | cytosol | 5.4.1.2, 5.4.99.60 | - | -

Subsystem: Porphyrin and chlorophyll metabolism